One subsystem of AGORA2 Helicobacter pylori NQ4076, a genome-scale metabolic model of Helicobacter pylori NQ4076, version 2.01: 5 reactions and 7 genes.
Reactions are grouped by the subsystem they have in other AGORA2 strains.

1. S-Alkyl-L-cysteine S-oxide alkyl-sulfenate-lyase
   S-Alkyl-L-cysteine S-oxide <=> 2-aminoacrylic acid + Alkyl sulfenate  (cytoplasm)
   Genes: WP_001242827.1

2. thiol-containing-reductant:hydroperoxide oxidoreductase
   2 Aryl thiol + Hydroperoxide <=> H2O + alcohol + Oxidized thiol-containing reductant (R-S-S-R)  (cytoplasm)
   Genes: WP_000412963.1

3. 2-mercaptoethanesulfonate,acetoacetate:NADP+ oxidoreductase
   Acetoacetate + Coenzyme M + NADP+ <=> CO2 + NADPH + 2-(2-Oxopropylthio)ethanesulfonate  (cytoplasm)
   Genes: WP_000564424.1

4. Thioredoxin reductase (EC 1.8.1.9)
   H+ + NADPH + Oxidized thioredoxin <=> NADP+ + Reduced thioredoxin  (cytoplasm)
   Genes: DV70_RS06535
   MetaNetX MNXR84310

5. Thiosulfate thiol sulfurtransferase
   2 Reduced glutathione + thiosulfate(2-) <=> Oxidized glutathione + Hydrogen sulfide + Sulfite  (cytoplasm)
   Genes: DV70_RS03245 or DV70_RS03710 or WP_001147663.1
   MetaNetX MNXR84885

Subsystem: Sulfur metabolism